Transport, solvent extrusion in an organism or community that the file does not name
Subsystem of SRR9222136.asm1 (Gibbons-Lab/2021_microbiome_course_data), a genome-scale metabolic model of an organism or community that the file does not name. It holds 17 reactions and 7 genes.
The model file names no subsystems; reactions are grouped by the subsystem or pathway that their identifiers have in BiGG, VMH, KEGG or MetaCyc, so a group may be only a fragment of its pathway.

reaction | equation | compartment | EC | gene rule | PMID
Ampicilin  transport out via proton antiport TtgABC system  cytoplasmexternal | Ampicillin [cytosol] + H+ [periplasm] -> Ampicillin [extracellular space] + H+ [cytosol] | several | - | k141_77_40 or (k141_13_71 and k141_32_40 and k141_49_168) | -
Ampicilin  transport out via proton antiport TtgABC system  periplasmexternal | Ampicillin [periplasm] + H+ [periplasm] -> Ampicillin [extracellular space] + H+ [cytosol] | several | - | k141_77_40 or (k141_13_71 and k141_32_40 and k141_49_168) | -
Chloramphenicol extrusion | Chloramphenicol [cytosol] + H+ [periplasm] -> Chloramphenicol [extracellular space] + H+ [cytosol] | several | - | k141_77_40 or (k141_13_71 and k141_32_40 and k141_49_168) | -
Chloramphenicol extrusion via ABC system | ATP [cytosol] + Chloramphenicol [cytosol] + H2O [cytosol] -> ADP [cytosol] + Chloramphenicol [extracellular space] + H+ [cytosol] + Phosphate [cytosol] | several | - | k141_80_146 | -
Formaldehyde extrusion pump | Formaldehyde [cytosol] + H+ [periplasm] -> Formaldehyde [extracellular space] + H+ [cytosol] | several | - | k141_32_39 and k141_32_40 | -
Formaldehyde extrusion  pp | Formaldehyde [cytosol] + H+ [periplasm] -> Formaldehyde [periplasm] + H+ [cytosol] | several | - | k141_78_38 | -
Indole 3 acetic acid export  periplasm | H+ [periplasm] + Indole 3 acetate [cytosol] -> H+ [cytosol] + Indole 3 acetate [periplasm] | several | - | - | -
Indole transport out via proton antiport  cytosolexternal | H+ [periplasm] + Indole [cytosol] -> H+ [cytosol] + Indole [extracellular space] | several | - | k141_77_40 or (k141_13_71 and k141_32_40 and k141_49_168) | -
Indole transport out via proton antiport  periplasmexternal | H+ [periplasm] + Indole [periplasm] -> H+ [cytosol] + Indole [extracellular space] | several | - | k141_77_40 or (k141_13_71 and k141_32_40 and k141_49_168) | -
M xylene  transport out via proton antiport  cytosolexternal | H+ [periplasm] + M-Xylene [cytosol] -> H+ [cytosol] + M-Xylene [extracellular space] | several | - | k141_77_40 or (k141_13_71 and k141_32_40 and k141_49_168) | -
M xylene transport out via proton antiport  periplasmexternal | H+ [periplasm] + M-Xylene [periplasm] -> H+ [cytosol] + M-Xylene [extracellular space] | several | - | k141_77_40 or (k141_13_71 and k141_32_40 and k141_49_168) | -
Phenylethanol extrusiont via ABC system | ATP [cytosol] + H2O [cytosol] + Phenylethyl alcohol [cytosol] -> ADP [cytosol] + H+ [cytosol] + Phenylethyl alcohol [extracellular space] + Phosphate [cytosol] | several | - | k141_80_146 | -
P xylene  transport out via proton antiport  cytosolexternal | H+ [periplasm] + P-methyltoluene [cytosol] -> H+ [cytosol] + P-methyltoluene [extracellular space] | several | - | k141_77_40 or (k141_13_71 and k141_32_40 and k141_49_168) | -
P xylene transport out via proton antiport  periplasmexternal | H+ [periplasm] + P-methyltoluene [periplasm] -> H+ [cytosol] + P-methyltoluene [extracellular space] | several | - | k141_77_40 or (k141_13_71 and k141_32_40 and k141_49_168) | -
Toluene  transport out via proton antiport  cytosolexternal | H+ [periplasm] + Toluene [cytosol] -> H+ [cytosol] + Toluene [extracellular space] | several | - | k141_77_40 or (k141_13_71 and k141_32_40 and k141_49_168) | -
Toluene transport out via proton antiport  periplasmexternal | H+ [periplasm] + Toluene [periplasm] -> H+ [cytosol] + Toluene [extracellular space] | several | - | k141_77_40 or (k141_13_71 and k141_32_40 and k141_49_168) | -
Tetracycline transport via TtgABC  system | H+ [periplasm] + Tetracycline [cytosol] -> H+ [cytosol] + Tetracycline [extracellular space] | several | - | k141_77_40 or (k141_13_71 and k141_32_40 and k141_49_168) | -